EMBL GEMs Atopobium parvulum DSM 20469: Transport, Outer Membrane Porin
Organism: Atopobium parvulum DSM 20469
27 reactions.
The model file names no subsystems; reactions are grouped by the subsystem or pathway that their identifiers have in BiGG, VMH, KEGG or MetaCyc, so a group may be only a fragment of its pathway.

- (R)-Propane-1,2-diol [extracellular space] <-> (R)-Propane-1,2-diol [periplasm]. (R)-Propane-1,2-diol transport via diffusion (extracellular to periplasm), no gene assigned.
- 2,3-diaminopropionate [extracellular space] <-> 2,3-diaminopropionate [periplasm]. 2,3-diaminopropionate transport via diffusion, no gene assigned.
- L-alanine-D-glutamate-meso-2,6-diaminoheptanedioate-D-alanine [extracellular space] <-> L-alanine-D-glutamate-meso-2,6-diaminoheptanedioate-D-alanine [periplasm]. LalaDgluMdapDala (pentapeptide) transport via diffusion (extracellular to periplasm), no gene assigned.
- N-Acetylmuramate [extracellular space] -> N-Acetylmuramate [periplasm]. N-acetylmuramate transport via diffusion (extracellular to periplasm), no gene assigned.
- Adenine [extracellular space] <-> Adenine [periplasm]. Adenine transport via diffusion (extracellular to periplasm), no gene assigned.
- N-Acetyl-D-glucosamine(anhydrous)N-Acetylmuramic acid [extracellular space] <-> N-Acetyl-D-glucosamine(anhydrous)N-Acetylmuramic acid [periplasm]. GlcNAc-anhMurNAc transport via diffusion (extracellular to periplasm), no gene assigned.
- L-Ascorbate [extracellular space] <-> L-Ascorbate [periplasm]. L-ascorbate transport via diffusion (extracellular to periplasm), no gene assigned.
- Calcium [extracellular space] <-> Calcium [periplasm]. Calcium (Ca+2) transport via diffusion (extracellular to periplasm) (EC 3.6.3.8), no gene assigned.
- Cadmium [extracellular space] <-> Cadmium [periplasm]. Cadmium (Cd+2) transport via diffusion (extracellular to periplasm), no gene assigned.
- Chloride [extracellular space] <-> Chloride [periplasm]. Chloride (Cl-1) transport via diffusion (extracellular to periplasm), no gene assigned.
- Cu2+ [extracellular space] <-> Cu2+ [periplasm]. Copper (Cu+2) transport via diffusion (extracellular to periplasm), no gene assigned.
- D-Alanine [extracellular space] <-> D-Alanine [periplasm]. D-Alanine transport via diffusion (extracellular to periplasm), no gene assigned.
- 2-Dehydro-3-deoxy-D-gluconate [extracellular space] <-> 2-Dehydro-3-deoxy-D-gluconate [periplasm]. 2-dehydro-3-deoxy-D-gluconate transport via diffusion (extracellular to periplasm), no gene assigned.
- Fe2+ [extracellular space] <-> Fe2+ [periplasm]. Iron (II) transport via diffusion (extracellular to periplasm), no gene assigned.
- Glycerophosphoglycerol [extracellular space] <-> Glycerophosphoglycerol [periplasm]. Glycerophoglycerol transport via diffusion (extracellular to periplasm), no gene assigned.
- Beta D-Galactose [extracellular space] <-> Beta D-Galactose [periplasm]. Beta D-galactose transport via diffusion (extracellular to periplasm), no gene assigned.
- D-Glucose [extracellular space] <-> D-Glucose [periplasm]. Glucose transport via diffusion (extracellular to periplasm), no gene assigned.
- H2O [extracellular space] <-> H2O [periplasm]. H2O transport via diffusion (extracellular to periplasm), spontaneous (no gene).
- Hydrogen sulfide [extracellular space] <-> Hydrogen sulfide [periplasm]. H2s transport via diffusion (extracellular to periplasm), no gene assigned.
- L-Histidine [extracellular space] <-> L-Histidine [periplasm]. L-histidine transport via diffusion (extracellular to periplasm), no gene assigned.
- Potassium [extracellular space] <-> Potassium [periplasm]. Potassium transport via diffusion (extracellular to periplasm), no gene assigned.
- Melibiose [extracellular space] <-> Melibiose [periplasm]. Melibiose transport via diffusion (extracellular to periplasm), no gene assigned.
- Mn2+ [extracellular space] <-> Mn2+ [periplasm]. Manganese (Mn+2) transport via diffusion (extracellular to periplasm), no gene assigned.
- Ammonium [extracellular space] <-> Ammonium [periplasm]. Ammonia transport via diffusion (extracellular to periplasm), spontaneous (no gene).
- Pyridoxamine [extracellular space] <-> Pyridoxamine [periplasm]. Pyridoxamine transport via diffusion (extracellular), no gene assigned.
- D-Ribose [extracellular space] <-> D-Ribose [periplasm]. Ribose transport via diffusion (extracellular to periplasm), no gene assigned.
- Tetrathionate [extracellular space] <-> Tetrathionate [periplasm]. Tetrathionate transport via diffusion extracellular to periplasm, no gene assigned.